Heme synthesis in Enterobacter nov ERR2221350
Subsystem of AGORA2 Enterobacter nov ERR2221350, a genome-scale metabolic model of Enterobacter nov ERR2221350, version 2.01. It holds 9 reactions and 8 genes.

1. Ferrochelatase, Cytosol
   Fe2+ + Protoporphyrin → 2 H+ + Protoheme  (cytosol)
   Genes: ERR2221350.contigs.RAST.CDS.3801
   MetaNetX MNXR70157

2. Heme O synthase, EC 2.5.1.-
   Farnesyl diphosphate + H2O + Protoheme → Heme O + Diphosphate  (cytosol)
   Genes: ERR2221350.contigs.RAST.CDS.3871
   MetaNetX MNXR83103

3. glutamate-1-semialdehyde aminotransferase, EC 5.4.3.8
   L-Glutamate 1-semialdehyde ⇌ 5-Amino-4-oxopentanoate  (cytosol)
   Genes: ERR2221350.contigs.RAST.CDS.2634
   MetaNetX MNXR2422

4. Porphobilinogen Synthase, EC 4.2.1.24
   2 5-Amino-4-oxopentanoate → 2 H2O + H+ + Porphobilinogen  (cytosol)
   Genes: ERR2221350.contigs.RAST.CDS.3949
   Rhea 24067; KEGG R00036; MetaNetX MNXR103095

5. Hydroxymethylbilane Synthase, EC 2.5.1.61, 4.3.1.8
   H2O + 4 Porphobilinogen → Hydroxymethylbilane + 4 Ammonium  (cytosol)
   Genes: ERR2221350.contigs.RAST.CDS.3688
   Rhea 13188; KEGG R00084; MetaNetX MNXR100658

6. Uroporphyrinogen-Iii Synthase, EC 4.2.1.75
   Hydroxymethylbilane → H2O + Uroporphyrinogen III  (cytosol)
   Genes: ERR2221350.contigs.RAST.CDS.3687
   KEGG R03165; MetaNetX MNXR105139

7. Uroporphyrinogen Decarboxylase (Uroporphyrinogen Iii), EC 4.1.1.37
   4 H+ + Uroporphyrinogen III → 4 CO2 + Coproporphyrinogen III  (cytosol)
   Genes: ERR2221350.contigs.RAST.CDS.359
   KEGG R03197; MetaNetX MNXR105140

8. Coproporphyrinogen Oxidase (O2 Required), EC 1.3.3.3
   Coproporphyrinogen III + 2 H+ + O2 → 2 CO2 + 2 H2O + Protoporphyrinogen IX  (cytosol)
   Genes: ERR2221350.contigs.RAST.CDS.4951
   Rhea 18260; KEGG R03220; MetaNetX MNXR96880

9. uroporphyrinogen decarboxylase (uroporphyrinogen I), EC 4.1.1.37
   UroporphyrinogenI + 4 H+ → 4 CO2 + Coproporphyrinogen I  (cytosol)
   Genes: ERR2221350.contigs.RAST.CDS.359
   MetaNetX MNXR5289

Genes: ERR2221350.contigs.RAST.CDS.4951, ERR2221350.contigs.RAST.CDS.3801, ERR2221350.contigs.RAST.CDS.2634, ERR2221350.contigs.RAST.CDS.3871, ERR2221350.contigs.RAST.CDS.3688, ERR2221350.contigs.RAST.CDS.3949, ERR2221350.contigs.RAST.CDS.3687, ERR2221350.contigs.RAST.CDS.359